Cardiolipin synthase (gene CRLS1, UniProt Q9UJA2, HMDBP03379, locus 20p13-p12.3); also called CLS, Protein GCD10 homolog (part 45 of 79)

Organism: Homo sapiens

Pathways:
Cardiolipin Biosynthesis CL(i-12:0/i-16:0/a-25:0/a-15:0) (SMP52447); Cardiolipin Biosynthesis CL(i-12:0/i-16:0/a-25:0/a-17:0) (SMP52448); Cardiolipin Biosynthesis CL(i-12:0/i-16:0/a-25:0/a-21:0) (SMP52449); Cardiolipin Biosynthesis CL(i-12:0/i-16:0/a-25:0/a-25:0) (SMP52450); Cardiolipin Biosynthesis CL(i-12:0/i-16:0/a-25:0/i-12:0) (SMP52451); Cardiolipin Biosynthesis CL(i-12:0/i-16:0/a-25:0/i-14:0) (SMP52452); Cardiolipin Biosynthesis CL(i-12:0/i-16:0/a-25:0/i-15:0) (SMP52453); Cardiolipin Biosynthesis CL(i-12:0/i-16:0/a-25:0/i-16:0) (SMP52454); Cardiolipin Biosynthesis CL(i-12:0/i-16:0/a-25:0/i-17:0) (SMP52455); Cardiolipin Biosynthesis CL(i-12:0/i-16:0/a-25:0/i-18:0) (SMP52456); Cardiolipin Biosynthesis CL(i-12:0/i-16:0/a-25:0/i-19:0) (SMP52457); Cardiolipin Biosynthesis CL(i-12:0/i-16:0/a-25:0/i-20:0) (SMP52458); Cardiolipin Biosynthesis CL(i-12:0/i-16:0/a-25:0/i-21:0) (SMP52459); Cardiolipin Biosynthesis CL(i-12:0/i-16:0/a-25:0/i-22:0) (SMP52460); Cardiolipin Biosynthesis CL(i-12:0/i-16:0/a-25:0/i-24:0) (SMP52461); Cardiolipin Biosynthesis CL(i-12:0/i-16:0/i-12:0/18:2(9Z,11Z)) (SMP52462); Cardiolipin Biosynthesis CL(i-12:0/i-16:0/i-12:0/a-13:0) (SMP52463); Cardiolipin Biosynthesis CL(i-12:0/i-16:0/i-12:0/a-15:0) (SMP52464); Cardiolipin Biosynthesis CL(i-12:0/i-16:0/i-12:0/a-17:0) (SMP52465); Cardiolipin Biosynthesis CL(i-12:0/i-16:0/i-12:0/a-21:0) (SMP52466); Cardiolipin Biosynthesis CL(i-12:0/i-16:0/i-12:0/a-25:0) (SMP52467); Cardiolipin Biosynthesis CL(i-12:0/i-16:0/i-12:0/i-12:0) (SMP52468); Cardiolipin Biosynthesis CL(i-12:0/i-16:0/i-12:0/i-13:0) (SMP52469); Cardiolipin Biosynthesis CL(i-12:0/i-16:0/i-12:0/i-14:0) (SMP52470); Cardiolipin Biosynthesis CL(i-12:0/i-16:0/i-12:0/i-15:0) (SMP52471); Cardiolipin Biosynthesis CL(i-12:0/i-16:0/i-12:0/i-16:0) (SMP52472); Cardiolipin Biosynthesis CL(i-12:0/i-16:0/i-12:0/i-17:0) (SMP52473); Cardiolipin Biosynthesis CL(i-12:0/i-16:0/i-12:0/i-18:0) (SMP52474); Cardiolipin Biosynthesis CL(i-12:0/i-16:0/i-12:0/i-19:0) (SMP52475); Cardiolipin Biosynthesis CL(i-12:0/i-16:0/i-12:0/i-20:0) (SMP52476); Cardiolipin Biosynthesis CL(i-12:0/i-16:0/i-12:0/i-21:0) (SMP52477); Cardiolipin Biosynthesis CL(i-12:0/i-16:0/i-12:0/i-22:0) (SMP52478); Cardiolipin Biosynthesis CL(i-12:0/i-16:0/i-12:0/i-24:0) (SMP52479); Cardiolipin Biosynthesis CL(i-12:0/i-16:0/i-13:0/18:2(9Z,11Z)) (SMP52480); Cardiolipin Biosynthesis CL(i-12:0/i-16:0/i-13:0/a-13:0) (SMP52481); Cardiolipin Biosynthesis CL(i-12:0/i-16:0/i-13:0/a-15:0) (SMP52482); Cardiolipin Biosynthesis CL(i-12:0/i-16:0/i-13:0/a-17:0) (SMP52483); Cardiolipin Biosynthesis CL(i-12:0/i-16:0/i-13:0/a-21:0) (SMP52484); Cardiolipin Biosynthesis CL(i-12:0/i-16:0/i-13:0/a-25:0) (SMP52485); Cardiolipin Biosynthesis CL(i-12:0/i-16:0/i-13:0/i-12:0) (SMP52486); Cardiolipin Biosynthesis CL(i-12:0/i-16:0/i-13:0/i-13:0) (SMP52487); Cardiolipin Biosynthesis CL(i-12:0/i-16:0/i-13:0/i-14:0) (SMP52488); Cardiolipin Biosynthesis CL(i-12:0/i-16:0/i-13:0/i-15:0) (SMP52489); Cardiolipin Biosynthesis CL(i-12:0/i-16:0/i-13:0/i-16:0) (SMP52490); Cardiolipin Biosynthesis CL(i-12:0/i-16:0/i-13:0/i-17:0) (SMP52491); Cardiolipin Biosynthesis CL(i-12:0/i-16:0/i-13:0/i-18:0) (SMP52492); Cardiolipin Biosynthesis CL(i-12:0/i-16:0/i-13:0/i-19:0) (SMP52493); Cardiolipin Biosynthesis CL(i-12:0/i-16:0/i-13:0/i-20:0) (SMP52494); Cardiolipin Biosynthesis CL(i-12:0/i-16:0/i-13:0/i-21:0) (SMP52495); Cardiolipin Biosynthesis CL(i-12:0/i-16:0/i-13:0/i-22:0) (SMP52496); Cardiolipin Biosynthesis CL(i-12:0/i-16:0/i-13:0/i-24:0) (SMP52497); Cardiolipin Biosynthesis CL(i-12:0/i-16:0/i-14:0/18:2(9Z,11Z)) (SMP52498); Cardiolipin Biosynthesis CL(i-12:0/i-16:0/i-14:0/a-13:0) (SMP52499); Cardiolipin Biosynthesis CL(i-12:0/i-16:0/i-14:0/a-15:0) (SMP52500); Cardiolipin Biosynthesis CL(i-12:0/i-16:0/i-14:0/a-17:0) (SMP52501); Cardiolipin Biosynthesis CL(i-12:0/i-16:0/i-14:0/a-21:0) (SMP52502); Cardiolipin Biosynthesis CL(i-12:0/i-16:0/i-14:0/a-25:0) (SMP52503); Cardiolipin Biosynthesis CL(i-12:0/i-16:0/i-14:0/i-12:0) (SMP52504); Cardiolipin Biosynthesis CL(i-12:0/i-16:0/i-14:0/i-13:0) (SMP52505); Cardiolipin Biosynthesis CL(i-12:0/i-16:0/i-14:0/i-14:0) (SMP52506); Cardiolipin Biosynthesis CL(i-12:0/i-16:0/i-14:0/i-15:0) (SMP52507); Cardiolipin Biosynthesis CL(i-12:0/i-16:0/i-14:0/i-16:0) (SMP52508); Cardiolipin Biosynthesis CL(i-12:0/i-16:0/i-14:0/i-17:0) (SMP52509); Cardiolipin Biosynthesis CL(i-12:0/i-16:0/i-14:0/i-18:0) (SMP52510); Cardiolipin Biosynthesis CL(i-12:0/i-16:0/i-14:0/i-19:0) (SMP52511); Cardiolipin Biosynthesis CL(i-12:0/i-16:0/i-14:0/i-20:0) (SMP52512); Cardiolipin Biosynthesis CL(i-12:0/i-16:0/i-14:0/i-21:0) (SMP52513); Cardiolipin Biosynthesis CL(i-12:0/i-16:0/i-14:0/i-22:0) (SMP52514); Cardiolipin Biosynthesis CL(i-12:0/i-16:0/i-14:0/i-24:0) (SMP52515); Cardiolipin Biosynthesis CL(i-12:0/i-16:0/i-15:0/18:2(9Z,11Z)) (SMP52516); Cardiolipin Biosynthesis CL(i-12:0/i-16:0/i-15:0/a-13:0) (SMP52517); Cardiolipin Biosynthesis CL(i-12:0/i-16:0/i-15:0/a-15:0) (SMP52518); Cardiolipin Biosynthesis CL(i-12:0/i-16:0/i-15:0/a-17:0) (SMP52519); Cardiolipin Biosynthesis CL(i-12:0/i-16:0/i-15:0/a-21:0) (SMP52520); Cardiolipin Biosynthesis CL(i-12:0/i-16:0/i-15:0/a-25:0) (SMP52521); Cardiolipin Biosynthesis CL(i-12:0/i-16:0/i-15:0/i-12:0) (SMP52522); Cardiolipin Biosynthesis CL(i-12:0/i-16:0/i-15:0/i-13:0) (SMP52523); Cardiolipin Biosynthesis CL(i-12:0/i-16:0/i-15:0/i-14:0) (SMP52524); Cardiolipin Biosynthesis CL(i-12:0/i-16:0/i-15:0/i-15:0) (SMP52525); Cardiolipin Biosynthesis CL(i-12:0/i-16:0/i-15:0/i-16:0) (SMP52526); Cardiolipin Biosynthesis CL(i-12:0/i-16:0/i-15:0/i-17:0) (SMP52527); Cardiolipin Biosynthesis CL(i-12:0/i-16:0/i-15:0/i-18:0) (SMP52528); Cardiolipin Biosynthesis CL(i-12:0/i-16:0/i-15:0/i-19:0) (SMP52529); Cardiolipin Biosynthesis CL(i-12:0/i-16:0/i-15:0/i-20:0) (SMP52530); Cardiolipin Biosynthesis CL(i-12:0/i-16:0/i-15:0/i-21:0) (SMP52531); Cardiolipin Biosynthesis CL(i-12:0/i-16:0/i-15:0/i-22:0) (SMP52532); Cardiolipin Biosynthesis CL(i-12:0/i-16:0/i-15:0/i-24:0) (SMP52533); Cardiolipin Biosynthesis CL(i-12:0/i-16:0/i-16:0/18:2(9Z,11Z)) (SMP52534); Cardiolipin Biosynthesis CL(i-12:0/i-16:0/i-16:0/a-13:0) (SMP52535); Cardiolipin Biosynthesis CL(i-12:0/i-16:0/i-16:0/a-15:0) (SMP52536); Cardiolipin Biosynthesis CL(i-12:0/i-16:0/i-16:0/a-17:0) (SMP52537); Cardiolipin Biosynthesis CL(i-12:0/i-16:0/i-16:0/a-21:0) (SMP52538); Cardiolipin Biosynthesis CL(i-12:0/i-16:0/i-16:0/a-25:0) (SMP52539); Cardiolipin Biosynthesis CL(i-12:0/i-16:0/i-16:0/i-12:0) (SMP52540); Cardiolipin Biosynthesis CL(i-12:0/i-16:0/i-16:0/i-13:0) (SMP52541); Cardiolipin Biosynthesis CL(i-12:0/i-16:0/i-16:0/i-14:0) (SMP52542); Cardiolipin Biosynthesis CL(i-12:0/i-16:0/i-16:0/i-15:0) (SMP52543); Cardiolipin Biosynthesis CL(i-12:0/i-16:0/i-16:0/i-16:0) (SMP52544); Cardiolipin Biosynthesis CL(i-12:0/i-16:0/i-16:0/i-17:0) (SMP52545); Cardiolipin Biosynthesis CL(i-12:0/i-16:0/i-16:0/i-18:0) (SMP52546); Cardiolipin Biosynthesis CL(i-12:0/i-16:0/i-16:0/i-19:0) (SMP52547); Cardiolipin Biosynthesis CL(i-12:0/i-16:0/i-16:0/i-20:0) (SMP52548); Cardiolipin Biosynthesis CL(i-12:0/i-16:0/i-16:0/i-21:0) (SMP52549); Cardiolipin Biosynthesis CL(i-12:0/i-16:0/i-16:0/i-22:0) (SMP52550); Cardiolipin Biosynthesis CL(i-12:0/i-16:0/i-16:0/i-24:0) (SMP52551); Cardiolipin Biosynthesis CL(i-12:0/i-16:0/i-17:0/18:2(9Z,11Z)) (SMP52552); Cardiolipin Biosynthesis CL(i-12:0/i-16:0/i-17:0/a-13:0) (SMP52553); Cardiolipin Biosynthesis CL(i-12:0/i-16:0/i-17:0/a-15:0) (SMP52554); Cardiolipin Biosynthesis CL(i-12:0/i-16:0/i-17:0/a-17:0) (SMP52555); Cardiolipin Biosynthesis CL(i-12:0/i-16:0/i-17:0/a-21:0) (SMP52556); Cardiolipin Biosynthesis CL(i-12:0/i-16:0/i-17:0/a-25:0) (SMP52557); Cardiolipin Biosynthesis CL(i-12:0/i-16:0/i-17:0/i-12:0) (SMP52558); Cardiolipin Biosynthesis CL(i-12:0/i-16:0/i-17:0/i-13:0) (SMP52559); Cardiolipin Biosynthesis CL(i-12:0/i-16:0/i-17:0/i-14:0) (SMP52560); Cardiolipin Biosynthesis CL(i-12:0/i-16:0/i-17:0/i-16:0) (SMP52561); Cardiolipin Biosynthesis CL(i-12:0/i-16:0/i-17:0/i-17:0) (SMP52562); Cardiolipin Biosynthesis CL(i-12:0/i-16:0/i-17:0/i-18:0) (SMP52563); Cardiolipin Biosynthesis CL(i-12:0/i-16:0/i-17:0/i-19:0) (SMP52564); Cardiolipin Biosynthesis CL(i-12:0/i-16:0/i-17:0/i-20:0) (SMP52565); Cardiolipin Biosynthesis CL(i-12:0/i-16:0/i-17:0/i-21:0) (SMP52566); Cardiolipin Biosynthesis CL(i-12:0/i-16:0/i-17:0/i-22:0) (SMP52567); Cardiolipin Biosynthesis CL(i-12:0/i-16:0/i-17:0/i-24:0) (SMP52568); Cardiolipin Biosynthesis CL(i-12:0/i-16:0/i-18:0/18:2(9Z,11Z)) (SMP52569); Cardiolipin Biosynthesis CL(i-12:0/i-16:0/i-18:0/a-13:0) (SMP52570); Cardiolipin Biosynthesis CL(i-12:0/i-16:0/i-18:0/a-15:0) (SMP52571); Cardiolipin Biosynthesis CL(i-12:0/i-16:0/i-18:0/a-17:0) (SMP52572); Cardiolipin Biosynthesis CL(i-12:0/i-16:0/i-18:0/a-21:0) (SMP52573); Cardiolipin Biosynthesis CL(i-12:0/i-16:0/i-18:0/a-25:0) (SMP52574); Cardiolipin Biosynthesis CL(i-12:0/i-16:0/i-18:0/i-12:0) (SMP52575); Cardiolipin Biosynthesis CL(i-12:0/i-16:0/i-18:0/i-13:0) (SMP52576); Cardiolipin Biosynthesis CL(i-12:0/i-16:0/i-18:0/i-14:0) (SMP52577); Cardiolipin Biosynthesis CL(i-12:0/i-16:0/i-18:0/i-15:0) (SMP52578); Cardiolipin Biosynthesis CL(i-12:0/i-16:0/i-18:0/i-16:0) (SMP52579); Cardiolipin Biosynthesis CL(i-12:0/i-16:0/i-18:0/i-17:0) (SMP52580); Cardiolipin Biosynthesis CL(i-12:0/i-16:0/i-18:0/i-18:0) (SMP52581); Cardiolipin Biosynthesis CL(i-12:0/i-16:0/i-18:0/i-19:0) (SMP52582); Cardiolipin Biosynthesis CL(i-12:0/i-16:0/i-18:0/i-20:0) (SMP52583); Cardiolipin Biosynthesis CL(i-12:0/i-16:0/i-18:0/i-21:0) (SMP52584); Cardiolipin Biosynthesis CL(i-12:0/i-16:0/i-18:0/i-22:0) (SMP52585); Cardiolipin Biosynthesis CL(i-12:0/i-16:0/i-18:0/i-24:0) (SMP52586); Cardiolipin Biosynthesis CL(i-12:0/i-16:0/i-19:0/18:2(9Z,11Z)) (SMP52587); Cardiolipin Biosynthesis CL(i-12:0/i-16:0/i-19:0/a-13:0) (SMP52588); Cardiolipin Biosynthesis CL(i-12:0/i-16:0/i-19:0/a-15:0) (SMP52589); Cardiolipin Biosynthesis CL(i-12:0/i-16:0/i-19:0/a-17:0) (SMP52590); Cardiolipin Biosynthesis CL(i-12:0/i-16:0/i-19:0/a-21:0) (SMP52591); Cardiolipin Biosynthesis CL(i-12:0/i-16:0/i-19:0/a-25:0) (SMP52592); Cardiolipin Biosynthesis CL(i-12:0/i-16:0/i-19:0/i-12:0) (SMP52593); Cardiolipin Biosynthesis CL(i-12:0/i-16:0/i-19:0/i-13:0) (SMP52594); Cardiolipin Biosynthesis CL(i-12:0/i-16:0/i-19:0/i-14:0) (SMP52595); Cardiolipin Biosynthesis CL(i-12:0/i-16:0/i-19:0/i-15:0) (SMP52596); Cardiolipin Biosynthesis CL(i-12:0/i-16:0/i-19:0/i-16:0) (SMP52597); Cardiolipin Biosynthesis CL(i-12:0/i-16:0/i-19:0/i-17:0) (SMP52598); Cardiolipin Biosynthesis CL(i-12:0/i-16:0/i-19:0/i-18:0) (SMP52599); Cardiolipin Biosynthesis CL(i-12:0/i-16:0/i-19:0/i-19:0) (SMP52600); Cardiolipin Biosynthesis CL(i-12:0/i-16:0/i-19:0/i-20:0) (SMP52601); Cardiolipin Biosynthesis CL(i-12:0/i-16:0/i-19:0/i-21:0) (SMP52602); Cardiolipin Biosynthesis CL(i-12:0/i-16:0/i-19:0/i-22:0) (SMP52603); Cardiolipin Biosynthesis CL(i-12:0/i-16:0/i-19:0/i-24:0) (SMP52604); Cardiolipin Biosynthesis CL(i-12:0/i-16:0/i-20:0/18:2(9Z,11Z)) (SMP52605); Cardiolipin Biosynthesis CL(i-12:0/i-16:0/i-20:0/a-13:0) (SMP52606); Cardiolipin Biosynthesis CL(i-12:0/i-16:0/i-20:0/a-15:0) (SMP52607); Cardiolipin Biosynthesis CL(i-12:0/i-16:0/i-20:0/a-17:0) (SMP52608); Cardiolipin Biosynthesis CL(i-12:0/i-16:0/i-20:0/a-21:0) (SMP52609); Cardiolipin Biosynthesis CL(i-12:0/i-16:0/i-20:0/a-25:0) (SMP52610); Cardiolipin Biosynthesis CL(i-12:0/i-16:0/i-20:0/i-12:0) (SMP52611); Cardiolipin Biosynthesis CL(i-12:0/i-16:0/i-20:0/i-13:0) (SMP52612); Cardiolipin Biosynthesis CL(i-12:0/i-16:0/i-20:0/i-14:0) (SMP52613); Cardiolipin Biosynthesis CL(i-12:0/i-16:0/i-20:0/i-15:0) (SMP52614); Cardiolipin Biosynthesis CL(i-12:0/i-16:0/i-20:0/i-16:0) (SMP52615); Cardiolipin Biosynthesis CL(i-12:0/i-16:0/i-20:0/i-17:0) (SMP52616); Cardiolipin Biosynthesis CL(i-12:0/i-16:0/i-20:0/i-18:0) (SMP52617); Cardiolipin Biosynthesis CL(i-12:0/i-16:0/i-20:0/i-19:0) (SMP52618); Cardiolipin Biosynthesis CL(i-12:0/i-16:0/i-20:0/i-20:0) (SMP52619); Cardiolipin Biosynthesis CL(i-12:0/i-16:0/i-20:0/i-21:0) (SMP52620); Cardiolipin Biosynthesis CL(i-12:0/i-16:0/i-20:0/i-22:0) (SMP52621); Cardiolipin Biosynthesis CL(i-12:0/i-16:0/i-20:0/i-24:0) (SMP52622); Cardiolipin Biosynthesis CL(i-12:0/i-16:0/i-21:0/18:2(9Z,11Z)) (SMP52623); Cardiolipin Biosynthesis CL(i-12:0/i-16:0/i-21:0/a-13:0) (SMP52624); Cardiolipin Biosynthesis CL(i-12:0/i-16:0/i-21:0/a-15:0) (SMP52625); Cardiolipin Biosynthesis CL(i-12:0/i-16:0/i-21:0/a-17:0) (SMP52627); Cardiolipin Biosynthesis CL(i-12:0/i-16:0/i-21:0/a-21:0) (SMP52628); Cardiolipin Biosynthesis CL(i-12:0/i-16:0/i-21:0/a-25:0) (SMP52629); Cardiolipin Biosynthesis CL(i-12:0/i-16:0/i-21:0/i-12:0) (SMP52630); Cardiolipin Biosynthesis CL(i-12:0/i-16:0/i-21:0/i-13:0) (SMP52631); Cardiolipin Biosynthesis CL(i-12:0/i-16:0/i-21:0/i-14:0) (SMP52632); Cardiolipin Biosynthesis CL(i-12:0/i-16:0/i-21:0/i-15:0) (SMP52633); Cardiolipin Biosynthesis CL(i-12:0/i-16:0/i-21:0/i-16:0) (SMP52634); Cardiolipin Biosynthesis CL(i-12:0/i-16:0/i-21:0/i-17:0) (SMP52635); Cardiolipin Biosynthesis CL(i-12:0/i-16:0/i-21:0/i-18:0) (SMP52636); Cardiolipin Biosynthesis CL(i-12:0/i-16:0/i-21:0/i-19:0) (SMP52637); Cardiolipin Biosynthesis CL(i-12:0/i-16:0/i-21:0/i-20:0) (SMP52638); Cardiolipin Biosynthesis CL(i-12:0/i-16:0/i-21:0/i-21:0) (SMP52639); Cardiolipin Biosynthesis CL(i-12:0/i-16:0/i-21:0/i-22:0) (SMP52640); Cardiolipin Biosynthesis CL(i-12:0/i-16:0/i-21:0/i-24:0) (SMP52641); Cardiolipin Biosynthesis CL(i-12:0/i-16:0/i-22:0/18:2(9Z,11Z)) (SMP52642); Cardiolipin Biosynthesis CL(i-12:0/i-16:0/i-22:0/a-13:0) (SMP52643); Cardiolipin Biosynthesis CL(i-12:0/i-16:0/i-22:0/a-15:0) (SMP52644); Cardiolipin Biosynthesis CL(i-12:0/i-16:0/i-22:0/a-17:0) (SMP52645); Cardiolipin Biosynthesis CL(i-12:0/i-16:0/i-22:0/a-21:0) (SMP52646); Cardiolipin Biosynthesis CL(i-12:0/i-16:0/i-22:0/a-25:0) (SMP52647); Cardiolipin Biosynthesis CL(i-12:0/i-16:0/i-22:0/i-12:0) (SMP52648); Cardiolipin Biosynthesis CL(i-12:0/i-16:0/i-22:0/i-13:0) (SMP52649); Cardiolipin Biosynthesis CL(i-12:0/i-16:0/i-22:0/i-14:0) (SMP52650); Cardiolipin Biosynthesis CL(i-12:0/i-16:0/i-22:0/i-15:0) (SMP52651); Cardiolipin Biosynthesis CL(i-12:0/i-16:0/i-22:0/i-16:0) (SMP52652); Cardiolipin Biosynthesis CL(i-12:0/i-16:0/i-22:0/i-17:0) (SMP52653); Cardiolipin Biosynthesis CL(i-12:0/i-16:0/i-22:0/i-18:0) (SMP52654); Cardiolipin Biosynthesis CL(i-12:0/i-16:0/i-22:0/i-19:0) (SMP52655); Cardiolipin Biosynthesis CL(i-12:0/i-16:0/i-22:0/i-20:0) (SMP52656); Cardiolipin Biosynthesis CL(i-12:0/i-16:0/i-22:0/i-21:0) (SMP52657); Cardiolipin Biosynthesis CL(i-12:0/i-16:0/i-22:0/i-22:0) (SMP52658); Cardiolipin Biosynthesis CL(i-12:0/i-16:0/i-22:0/i-24:0) (SMP52659); Cardiolipin Biosynthesis CL(i-12:0/i-16:0/i-24:0/18:2(9Z,11Z)) (SMP52660); Cardiolipin Biosynthesis CL(i-12:0/i-16:0/i-24:0/a-13:0) (SMP52661); Cardiolipin Biosynthesis CL(i-12:0/i-16:0/i-24:0/a-15:0) (SMP52662); Cardiolipin Biosynthesis CL(i-12:0/i-16:0/i-24:0/a-17:0) (SMP52663); Cardiolipin Biosynthesis CL(i-12:0/i-16:0/i-24:0/a-21:0) (SMP52664); Cardiolipin Biosynthesis CL(i-12:0/i-16:0/i-24:0/a-25:0) (SMP52665); Cardiolipin Biosynthesis CL(i-12:0/i-16:0/i-24:0/i-12:0) (SMP52666); Cardiolipin Biosynthesis CL(i-12:0/i-16:0/i-24:0/i-13:0) (SMP52667); Cardiolipin Biosynthesis CL(i-12:0/i-16:0/i-24:0/i-14:0) (SMP52668); Cardiolipin Biosynthesis CL(i-12:0/i-16:0/i-24:0/i-15:0) (SMP52669); Cardiolipin Biosynthesis CL(i-12:0/i-16:0/i-24:0/i-16:0) (SMP52670); Cardiolipin Biosynthesis CL(i-12:0/i-16:0/i-24:0/i-17:0) (SMP52671); Cardiolipin Biosynthesis CL(i-12:0/i-16:0/i-24:0/i-18:0) (SMP52672); Cardiolipin Biosynthesis CL(i-12:0/i-16:0/i-24:0/i-19:0) (SMP52673); Cardiolipin Biosynthesis CL(i-12:0/i-16:0/i-24:0/i-20:0) (SMP52674); Cardiolipin Biosynthesis CL(i-12:0/i-16:0/i-24:0/i-21:0) (SMP52675); Cardiolipin Biosynthesis CL(i-12:0/i-16:0/i-24:0/i-22:0) (SMP52676); Cardiolipin Biosynthesis CL(i-12:0/i-16:0/i-24:0/i-24:0) (SMP52677); Cardiolipin Biosynthesis CL(i-12:0/i-17:0/18:2(9Z,11Z)/18:2(9Z,11Z)) (SMP52678); Cardiolipin Biosynthesis CL(i-12:0/i-17:0/18:2(9Z,11Z)/a-13:0) (SMP52679); Cardiolipin Biosynthesis CL(i-12:0/i-17:0/18:2(9Z,11Z)/a-15:0) (SMP52680); Cardiolipin Biosynthesis CL(i-12:0/i-17:0/18:2(9Z,11Z)/a-17:0) (SMP52681); Cardiolipin Biosynthesis CL(i-12:0/i-17:0/18:2(9Z,11Z)/a-21:0) (SMP52682); Cardiolipin Biosynthesis CL(i-12:0/i-17:0/18:2(9Z,11Z)/a-25:0) (SMP52683); Cardiolipin Biosynthesis CL(i-12:0/i-17:0/18:2(9Z,11Z)/i-12:0) (SMP52684); Cardiolipin Biosynthesis CL(i-12:0/i-17:0/18:2(9Z,11Z)/i-13:0) (SMP52685); Cardiolipin Biosynthesis CL(i-12:0/i-17:0/18:2(9Z,11Z)/i-14:0) (SMP52686); Cardiolipin Biosynthesis CL(i-12:0/i-17:0/18:2(9Z,11Z)/i-15:0) (SMP52687); Cardiolipin Biosynthesis CL(i-12:0/i-17:0/18:2(9Z,11Z)/i-16:0) (SMP52688); Cardiolipin Biosynthesis CL(i-12:0/i-17:0/18:2(9Z,11Z)/i-17:0) (SMP52689); Cardiolipin Biosynthesis CL(i-12:0/i-17:0/18:2(9Z,11Z)/i-18:0) (SMP52690); Cardiolipin Biosynthesis CL(i-12:0/i-17:0/18:2(9Z,11Z)/i-19:0) (SMP52691); Cardiolipin Biosynthesis CL(i-12:0/i-17:0/18:2(9Z,11Z)/i-20:0) (SMP52692); Cardiolipin Biosynthesis CL(i-12:0/i-17:0/18:2(9Z,11Z)/i-21:0) (SMP52693); Cardiolipin Biosynthesis CL(i-12:0/i-17:0/18:2(9Z,11Z)/i-22:0) (SMP52694); Cardiolipin Biosynthesis CL(i-12:0/i-17:0/18:2(9Z,11Z)/i-24:0) (SMP52695); Cardiolipin Biosynthesis CL(i-12:0/i-17:0/a-13:0/18:2(9Z,11Z)) (SMP52696); Cardiolipin Biosynthesis CL(i-12:0/i-17:0/a-13:0/a-13:0) (SMP52697); Cardiolipin Biosynthesis CL(i-12:0/i-17:0/a-13:0/a-15:0) (SMP52698); Cardiolipin Biosynthesis CL(i-12:0/i-17:0/a-13:0/a-17:0) (SMP52699); Cardiolipin Biosynthesis CL(i-12:0/i-17:0/a-13:0/a-21:0) (SMP52700); Cardiolipin Biosynthesis CL(i-12:0/i-17:0/a-13:0/a-25:0) (SMP52701); Cardiolipin Biosynthesis CL(i-12:0/i-17:0/a-13:0/i-12:0) (SMP52702); Cardiolipin Biosynthesis CL(i-12:0/i-17:0/a-13:0/i-13:0) (SMP52703); Cardiolipin Biosynthesis CL(i-12:0/i-17:0/a-13:0/i-14:0) (SMP52704); Cardiolipin Biosynthesis CL(i-12:0/i-17:0/a-13:0/i-15:0) (SMP52705); Cardiolipin Biosynthesis CL(i-12:0/i-17:0/a-13:0/i-16:0) (SMP52706); Cardiolipin Biosynthesis CL(i-12:0/i-17:0/a-13:0/i-17:0) (SMP52707); Cardiolipin Biosynthesis CL(i-12:0/i-17:0/a-13:0/i-18:0) (SMP52708); Cardiolipin Biosynthesis CL(i-12:0/i-17:0/a-13:0/i-19:0) (SMP52709); Cardiolipin Biosynthesis CL(i-12:0/i-17:0/a-13:0/i-20:0) (SMP52710); Cardiolipin Biosynthesis CL(i-12:0/i-17:0/a-13:0/i-21:0) (SMP52711); Cardiolipin Biosynthesis CL(i-12:0/i-17:0/a-13:0/i-22:0) (SMP52712); Cardiolipin Biosynthesis CL(i-12:0/i-17:0/a-13:0/i-24:0) (SMP52713); Cardiolipin Biosynthesis CL(i-12:0/i-17:0/a-15:0/18:2(9Z,11Z)) (SMP52714); Cardiolipin Biosynthesis CL(i-12:0/i-17:0/a-15:0/a-13:0) (SMP52715); Cardiolipin Biosynthesis CL(i-12:0/i-17:0/a-15:0/a-15:0) (SMP52716); Cardiolipin Biosynthesis CL(i-12:0/i-17:0/a-15:0/a-17:0) (SMP52717); Cardiolipin Biosynthesis CL(i-12:0/i-17:0/a-15:0/a-21:0) (SMP52718); Cardiolipin Biosynthesis CL(i-12:0/i-17:0/a-15:0/a-25:0) (SMP52719); Cardiolipin Biosynthesis CL(i-12:0/i-17:0/a-15:0/i-12:0) (SMP52720); Cardiolipin Biosynthesis CL(i-12:0/i-17:0/a-15:0/i-13:0) (SMP52721); Cardiolipin Biosynthesis CL(i-12:0/i-17:0/a-15:0/i-14:0) (SMP52722); Cardiolipin Biosynthesis CL(i-12:0/i-17:0/a-15:0/i-15:0) (SMP52723); Cardiolipin Biosynthesis CL(i-12:0/i-17:0/a-15:0/i-16:0) (SMP52724); Cardiolipin Biosynthesis CL(i-12:0/i-17:0/a-15:0/i-17:0) (SMP52725); Cardiolipin Biosynthesis CL(i-12:0/i-17:0/a-15:0/i-18:0) (SMP52726); Cardiolipin Biosynthesis CL(i-12:0/i-17:0/a-15:0/i-19:0) (SMP52727); Cardiolipin Biosynthesis CL(i-12:0/i-17:0/a-15:0/i-20:0) (SMP52728); Cardiolipin Biosynthesis CL(i-12:0/i-17:0/a-15:0/i-21:0) (SMP52729); Cardiolipin Biosynthesis CL(i-12:0/i-17:0/a-15:0/i-22:0) (SMP52730); Cardiolipin Biosynthesis CL(i-12:0/i-17:0/a-15:0/i-24:0) (SMP52731); Cardiolipin Biosynthesis CL(i-12:0/i-17:0/a-17:0/18:2(9Z,11Z)) (SMP52732); Cardiolipin Biosynthesis CL(i-12:0/i-17:0/a-17:0/a-13:0) (SMP52733); Cardiolipin Biosynthesis CL(i-12:0/i-17:0/a-17:0/a-15:0) (SMP52734); Cardiolipin Biosynthesis CL(i-12:0/i-17:0/a-17:0/a-17:0) (SMP52735); Cardiolipin Biosynthesis CL(i-12:0/i-17:0/a-17:0/a-21:0) (SMP52736); Cardiolipin Biosynthesis CL(i-12:0/i-17:0/a-17:0/a-25:0) (SMP52737); Cardiolipin Biosynthesis CL(i-12:0/i-17:0/a-17:0/i-12:0) (SMP52738); Cardiolipin Biosynthesis CL(i-12:0/i-17:0/a-17:0/i-13:0) (SMP52739); Cardiolipin Biosynthesis CL(i-12:0/i-17:0/a-17:0/i-14:0) (SMP52740); Cardiolipin Biosynthesis CL(i-12:0/i-17:0/a-17:0/i-15:0) (SMP52741); Cardiolipin Biosynthesis CL(i-12:0/i-17:0/a-17:0/i-16:0) (SMP52742); Cardiolipin Biosynthesis CL(i-12:0/i-17:0/a-17:0/i-17:0) (SMP52743); Cardiolipin Biosynthesis CL(i-12:0/i-17:0/a-17:0/i-18:0) (SMP52744); Cardiolipin Biosynthesis CL(i-12:0/i-17:0/a-17:0/i-19:0) (SMP52745); Cardiolipin Biosynthesis CL(i-12:0/i-17:0/a-17:0/i-20:0) (SMP52746); Cardiolipin Biosynthesis CL(i-12:0/i-17:0/a-17:0/i-21:0) (SMP52747); Cardiolipin Biosynthesis CL(i-12:0/i-17:0/a-17:0/i-22:0) (SMP52748); Cardiolipin Biosynthesis CL(i-12:0/i-17:0/a-17:0/i-24:0) (SMP52749); Cardiolipin Biosynthesis CL(i-12:0/i-17:0/a-21:0/18:2(9Z,11Z)) (SMP52750); Cardiolipin Biosynthesis CL(i-12:0/i-17:0/a-21:0/a-13:0) (SMP52751); Cardiolipin Biosynthesis CL(i-12:0/i-17:0/a-21:0/a-15:0) (SMP52752); Cardiolipin Biosynthesis CL(i-12:0/i-17:0/a-21:0/a-17:0) (SMP52753); Cardiolipin Biosynthesis CL(i-12:0/i-17:0/a-21:0/a-21:0) (SMP52754); Cardiolipin Biosynthesis CL(i-12:0/i-17:0/a-21:0/a-25:0) (SMP52755); Cardiolipin Biosynthesis CL(i-12:0/i-17:0/a-21:0/i-12:0) (SMP52756); Cardiolipin Biosynthesis CL(i-12:0/i-17:0/a-21:0/i-13:0) (SMP52757); Cardiolipin Biosynthesis CL(i-12:0/i-17:0/a-21:0/i-14:0) (SMP52758); Cardiolipin Biosynthesis CL(i-12:0/i-17:0/a-21:0/i-15:0) (SMP52759); Cardiolipin Biosynthesis CL(i-12:0/i-17:0/a-21:0/i-16:0) (SMP52760); Cardiolipin Biosynthesis CL(i-12:0/i-17:0/a-21:0/i-17:0) (SMP52761); Cardiolipin Biosynthesis CL(i-12:0/i-17:0/a-21:0/i-18:0) (SMP52762); Cardiolipin Biosynthesis CL(i-12:0/i-17:0/a-21:0/i-19:0) (SMP52763); Cardiolipin Biosynthesis CL(i-12:0/i-17:0/a-21:0/i-20:0) (SMP52764); Cardiolipin Biosynthesis CL(i-12:0/i-17:0/a-21:0/i-21:0) (SMP52765); Cardiolipin Biosynthesis CL(i-12:0/i-17:0/a-21:0/i-22:0) (SMP52766); Cardiolipin Biosynthesis CL(i-12:0/i-17:0/a-21:0/i-24:0) (SMP52767)